bin38.mdl (vicru93/Community-scale-metabolic-modelling-in-AD): Arginine and proline metabolism
Organism: an organism or community that the file does not name
22 reactions and 40 genes.
The model file names no subsystems; reactions are grouped by the subsystem or pathway that their identifiers have in BiGG, VMH, KEGG or MetaCyc, so a group may be only a fragment of its pathway.

- 2-Oxoglutarate + N-Acetylornithine <=> L-Glutamate + 2-Acetamido-5-oxopentanoate in the cytosol. N2-Acetyl-L-ornithine:2-oxoglutarate aminotransferase (EC 2.6.1.11), encoded by bin38.fa_assembly.RAST.CDS.2019_mRNA and bin38.fa_assembly.RAST.CDS.2019. Rhea 18052; KEGG R02283; MetaNetX MNXR95388.
- ATP + L-Glutamate => ADP + L-Glutamyl 5-phosphate in the cytosol. ATP:L-glutamate 5-phosphotransferase (EC 2.7.2.11), encoded by bin38.fa_assembly.RAST.CDS.2952. Rhea 14878, 14880; KEGG R00239; MetaNetX MNXR100277.
- NADPH + H+ + L-Glutamyl 5-phosphate => NADP + Phosphate + L-Glutamate5-semialdehyde in the cytosol. L-glutamate-5-semialdehyde:NADP+ 5-oxidoreductase (phosphorylating) (EC 1.2.1.41), encoded by bin38.fa_assembly.RAST.CDS.2951 and bin38.fa_assembly.RAST.CDS.2951_mRNA. Rhea 19543, 19544; KEGG R03313; MetaNetX MNXR99896.
- 2-Oxoglutarate + Ornithine <=> L-Glutamate + L-Glutamate5-semialdehyde in the cytosol. L-Ornithine:2-oxo-acid aminotransferase (EC 2.6.1.13), encoded by bin38.fa_assembly.RAST.CDS.2135 and bin38.fa_assembly.RAST.CDS.2135_mRNA. Rhea 25163; KEGG R00667; MetaNetX MNXR102220.
- Acetyl-CoA + L-Glutamate => CoA + H+ + N-Acetyl-L-glutamate in the cytosol. Acetyl-CoA:L-glutamate N-acetyltransferase (EC 2.3.1.1), encoded by bin38.fa_assembly.RAST.CDS.1609 or (bin38.fa_assembly.RAST.CDS.2957 and bin38.fa_assembly.RAST.CDS.3099 and bin38.fa_assembly.RAST.CDS.696 and bin38.fa_assembly.RAST.CDS.696_mRNA and bin38.fa_assembly.RAST.CDS.3099_mRNA). Rhea 24295; KEGG R00259; MetaNetX MNXR95259.
- L-Glutamate + N-Acetylornithine <=> Ornithine + N-Acetyl-L-glutamate in the cytosol. N2-Acetyl-L-ornithine:L-glutamate N-acetyltransferase (EC 2.3.1.35), encoded by bin38.fa_assembly.RAST.CDS.1609. Rhea 15350, 15352; KEGG R02282; MetaNetX MNXR102221.
- Ornithine + H+ => CO2 + Putrescine in the cytosol. L-ornithine carboxy-lyase (putrescine-forming) (EC 4.1.1.17), encoded by bin38.fa_assembly.RAST.CDS.1275. Rhea 22967, 22965; KEGG R00670; MetaNetX MNXR102209.
- H2O + N-Acetylornithine <=> Acetate + Ornithine in the cytosol. N2-Acetyl-L-ornithine amidohydrolase (EC 3.5.1.14, 3.5.1.16), encoded by (bin38.fa_assembly.RAST.CDS.2016_mRNA and bin38.fa_assembly.RAST.CDS.2016) or (bin38.fa_assembly.RAST.CDS.2596 and bin38.fa_assembly.RAST.CDS.2596_mRNA). Rhea 15944; KEGG R00669; MetaNetX MNXR95377.
- H2O + N-Acetyl-L-citrulline <=> Acetate + Citrulline in the cytosol. N-acetyl-L-citrulline amidohydrolase (EC 3.5.1.16), encoded by (bin38.fa_assembly.RAST.CDS.2016_mRNA and bin38.fa_assembly.RAST.CDS.2016) or (bin38.fa_assembly.RAST.CDS.2596 and bin38.fa_assembly.RAST.CDS.2596_mRNA). KEGG R09107; MetaNetX MNXR112547.
- Ornithine + Carbamoylphosphate => Phosphate + H+ + Citrulline in the cytosol. Carbamoyl-phosphate:L-ornithine carbamoyltransferase (EC 2.1.3.3), encoded by bin38.fa_assembly.RAST.CDS.872 and bin38.fa_assembly.RAST.CDS.2018_mRNA and bin38.fa_assembly.RAST.CDS.2018 and bin38.fa_assembly.RAST.CDS.872_mRNA. Rhea 19516; KEGG R01398; MetaNetX MNXR102137, MNXR141874.
- ATP + N-Acetyl-L-glutamate <=> ADP + n-acetylglutamyl-phosphate in the cytosol. ATP:N-acetyl-L-glutamate 5-phosphotransferase (EC 2.7.2.8), encoded by bin38.fa_assembly.RAST.CDS.2017 and bin38.fa_assembly.RAST.CDS.2017_mRNA. Rhea 14632; KEGG R02649; MetaNetX MNXR95256.
- NADPH + H+ + n-acetylglutamyl-phosphate => NADP + Phosphate + 2-Acetamido-5-oxopentanoate in the cytosol. N-acetyl-L-glutamate-5-semialdehyde:NADP+ 5-oxidoreductase (phosphrylating) (EC 1.2.1.38), encoded by bin38.fa_assembly.RAST.CDS.1614 and bin38.fa_assembly.RAST.CDS.2020 and bin38.fa_assembly.RAST.CDS.2020_mRNA and bin38.fa_assembly.RAST.CDS.1614_mRNA. Rhea 21591; KEGG R03443; MetaNetX MNXR95530.
- H2O + NAD + L-Glutamate5-semialdehyde => NADH + L-Glutamate + 2 H+ in the cytosol. L-Glutamate 5-semialdehyde:NAD+ oxidoreductase (EC 1.2.1.88, 1.5.1.12), encoded by (bin38.fa_assembly.RAST.CDS.514 and bin38.fa_assembly.RAST.CDS.514_mRNA) or bin38.fa_assembly.RAST.CDS.514. Rhea 30238, 30236; KEGG R00245; MetaNetX MNXR103352.
- L-Glutamate5-semialdehyde => H2O + H+ + 1-Pyrroline-5-carboxylate in the cytosol. L-glutamate 5-semialdehyde dehydratase (spontaneous), no gene assigned. Rhea 28237; KEGG R03314; MetaNetX MNXR139188, MNXR99897.
- FAD + L-Proline <=> FADH2 + 1-Pyrroline-5-carboxylate in the cytosol. Proline dehydrogenase (EC 1.5.99.8), encoded by bin38.fa_assembly.RAST.CDS.764_mRNA and bin38.fa_assembly.RAST.CDS.764. KEGG R10507; MetaNetX MNXR103187, MNXR139796.
- NADPH + 2 H+ + 1-Pyrroline-5-carboxylate => NADP + L-Proline in the cytosol. L-Proline:NADP+ 5-oxidoreductase (EC 1.5.1.2), encoded by bin38.fa_assembly.RAST.CDS.2564_mRNA and bin38.fa_assembly.RAST.CDS.2564. Rhea 14112, 14111; KEGG R01251; MetaNetX MNXR102302, MNXR139030.
- NADH + 2 H+ + 1-Pyrroline-5-carboxylate => NAD + L-Proline in the cytosol. L-Proline:NAD+ 5-oxidoreductase (EC 1.5.1.2), encoded by bin38.fa_assembly.RAST.CDS.2564_mRNA and bin38.fa_assembly.RAST.CDS.2564. Rhea 14108; KEGG R01248; MetaNetX MNXR102303, MNXR139029.
- H2O + 4-Guanidinobutanamide => NH3 + 4-Guanidinobutanoate in the cytosol. 4-Guanidinobutanamide amidohydrolase (EC 3.5.1.4), encoded by bin38.fa_assembly.RAST.CDS.1217_mRNA and bin38.fa_assembly.RAST.CDS.1217. Rhea 34376, 34378; KEGG R03180; MetaNetX MNXR95812.
- L-Arginine + H+ => CO2 + Agmatine in the cytosol. L-arginine carboxy-lyase (agmatine-forming) (EC 4.1.1.19), encoded by bin38.fa_assembly.RAST.CDS.1275. Rhea 17644; KEGG R00566; MetaNetX MNXR95940.
- H2O + NADP + 4-Aminobutanal => NADPH + 2 H+ + GABA in the cytosol. 4-Aminobutyraldehyde:NAD+ oxidoreductase (EC 1.2.1.3), encoded by bin38.fa_assembly.RAST.CDS.1897_mRNA and bin38.fa_assembly.RAST.CDS.1897 and bin38.fa_assembly.RAST.CDS.462_mRNA and bin38.fa_assembly.RAST.CDS.462. Rhea 30806; KEGG R01986; MetaNetX MNXR94991.
- H2O + NAD + 4-Aminobutanal => NADH + 2 H+ + GABA in the cytosol. 4-aminobutanal:NAD+ 1-oxidoreductase (EC 1.2.1.3, 1.2.1.-, 1.2.1.19), encoded by bin38.fa_assembly.RAST.CDS.1897_mRNA and bin38.fa_assembly.RAST.CDS.1897 and bin38.fa_assembly.RAST.CDS.462_mRNA and bin38.fa_assembly.RAST.CDS.462. Rhea 19106, 19108; KEGG R02549; MetaNetX MNXR95191.
- Phosphocreatine => Phosphate + Creatinine in the cytosol. rxn05129, no gene assigned. KEGG R07420; MetaNetX MNXR111061.

Genes: bin38.fa_assembly.RAST.CDS.2952, bin38.fa_assembly.RAST.CDS.1609, bin38.fa_assembly.RAST.CDS.2957, bin38.fa_assembly.RAST.CDS.3099, bin38.fa_assembly.RAST.CDS.696, bin38.fa_assembly.RAST.CDS.696_mRNA, bin38.fa_assembly.RAST.CDS.3099_mRNA, bin38.fa_assembly.RAST.CDS.1275, bin38.fa_assembly.RAST.CDS.764_mRNA, bin38.fa_assembly.RAST.CDS.764, bin38.fa_assembly.RAST.CDS.2019_mRNA, bin38.fa_assembly.RAST.CDS.2019, bin38.fa_assembly.RAST.CDS.1217_mRNA, bin38.fa_assembly.RAST.CDS.1217, bin38.fa_assembly.RAST.CDS.2017, bin38.fa_assembly.RAST.CDS.2017_mRNA, bin38.fa_assembly.RAST.CDS.2564_mRNA, bin38.fa_assembly.RAST.CDS.2564, bin38.fa_assembly.RAST.CDS.2016_mRNA, bin38.fa_assembly.RAST.CDS.2016, bin38.fa_assembly.RAST.CDS.2596, bin38.fa_assembly.RAST.CDS.2596_mRNA, bin38.fa_assembly.RAST.CDS.1897_mRNA, bin38.fa_assembly.RAST.CDS.1897, bin38.fa_assembly.RAST.CDS.462_mRNA, bin38.fa_assembly.RAST.CDS.462, bin38.fa_assembly.RAST.CDS.2951, bin38.fa_assembly.RAST.CDS.2951_mRNA, bin38.fa_assembly.RAST.CDS.2135, bin38.fa_assembly.RAST.CDS.2135_mRNA, bin38.fa_assembly.RAST.CDS.1614, bin38.fa_assembly.RAST.CDS.2020, bin38.fa_assembly.RAST.CDS.2020_mRNA, bin38.fa_assembly.RAST.CDS.1614_mRNA, bin38.fa_assembly.RAST.CDS.514, bin38.fa_assembly.RAST.CDS.514_mRNA, bin38.fa_assembly.RAST.CDS.872, bin38.fa_assembly.RAST.CDS.2018_mRNA, bin38.fa_assembly.RAST.CDS.2018, bin38.fa_assembly.RAST.CDS.872_mRNA